Secondary transporters in an organism or community that the file does not name
Subsystem of SRR9220259.asm1 (Gibbons-Lab/2021_microbiome_course_data), a genome-scale metabolic model of an organism or community that the file does not name. It holds 7 reactions and 10 genes.
The model file names no subsystems; reactions are grouped by the subsystem or pathway that their identifiers have in BiGG, VMH, KEGG or MetaCyc, so a group may be only a fragment of its pathway.

reaction | equation | compartment | EC | gene rule | PMID
CAt6 | Calcium [cytosol] + Sodium [extracellular space] <-> Calcium [extracellular space] + Sodium [cytosol] | several | - | k141_69_27 | -
2-dehydro-3-deoxy-D-gluconate transport via proton symport, reversible | 2-Dehydro-3-deoxy-D-gluconate [extracellular space] + H+ [extracellular space] -> 2-Dehydro-3-deoxy-D-gluconate [cytosol] + H+ [cytosol] | several | - | k141_7_11 | -
NAt6 | H+ [extracellular space] + Sodium [extracellular space] -> H+ [cytosol] + Sodium [cytosol] | several | - | k141_111_9 or k141_21_25 | -
D sorbitol transport in via proton symport | H+ [extracellular space] + D-Sorbitol [extracellular space] -> H+ [cytosol] + D-Sorbitol [cytosol] | several | - | k141_240_18 | -
XANt3 | Uracil [extracellular space] + Xanthine [extracellular space] -> Uracil [cytosol] + Xanthine [cytosol] | several | - | k141_213_33 | -
Major Facilitator(MFS) TCDB:2.A.18.6.3 | L-Aspartate [extracellular space] + Sodium [extracellular space] -> L-Aspartate [cytosol] + Sodium [cytosol] | several | - | k141_256_12 or k141_35_127 or k141_41_37 | -
Major Facilitator(MFS) TCDB:2.A.1.14.6 | Sodium [extracellular space] + Phosphate [extracellular space] -> Sodium [cytosol] + Phosphate [cytosol] | several | - | k141_77_9 | -